One subsystem of GCF_019125695.1 (pascalaldo/bigg_models_data), a genome-scale metabolic model of an organism or community that the file does not name: 3 reactions and 5 genes.
The model file names no subsystems; reactions are grouped by the subsystem or pathway that their identifiers have in BiGG, VMH, KEGG or MetaCyc, so a group may be only a fragment of its pathway.

reaction | equation | compartment | EC | gene rule | PMID
Deamino-NAD+ nucleotidohydrolase | Deamino-NAD+ + H2O -> AMP + 2 H+ + Nicotinate D-ribonucleotide | cytosol | 3.6.1.22, 3.6.1.9 | CLOINNGCF_019125695_03475 | -
Nicotinate-mononucleotide adenylyltransferase | ATP + Deamino-NAD+ + L-Glutamine + H2O -> AMP + L-Glutamate + H+ + Nicotinamide adenine dinucleotide + Diphosphate | cytosol | 6.3.5.1 | CLOINNGCF_019125695_15265 or CLOINNGCF_019125695_15490 | -
Purine nucleoside phosphorylase | Phosphate + N Ribosylnicotinamide <-> H+ + Nicotinamide + Alpha-D-Ribose 1-phosphate | cytosol | 2.4.2.1 | CLOINNGCF_019125695_03960 or CLOINNGCF_019125695_06590 | -

Subsystem: NAD Metabolism